One subsystem of AGORA2 Streptococcus mutans B, a genome-scale metabolic model of Streptococcus mutans B, version 2.01: 10 reactions and 11 genes.

1. 2 dehydropantoate formaldehyde lyase 3 methyl 2 oxobutanoate forming
   2-Dehydropantoate <-> 3-methyl-2-oxobutanoate + formaldehyde  (cytosol)
   Genes: SMU95_RS06350
   MetaNetX MNXR7147

2. acyl-carrier protein synthase, EC 2.7.8.7
   apoprotein + CoA -> acyl carrier protein + H+ + adenosine 3,5-bismonophosphate(4-)  (cytosol)
   Genes: SMU95_RS06075
   MetaNetX MNXR81542

3. 2 dehydropantoate 2 reductase, EC 1.1.1.169
   2-Dehydropantoate + H+ + NADPH <-> NADP+ + (R)-Pantoate  (cytosol)
   Genes: (SMU95_RS00565 or ilvC) or WP_002277913.1 or WP_002277913.1
   MetaNetX MNXR1788

4. Pantothenate Kinase, EC 2.7.1.33
   ATP + (R)-Pantothenate -> D-4-Phosphopantothenate + ADP + H+  (cytosol)
   Genes: 857110.3.1419_7.peg
   Rhea 16376; KEGG R03018; MetaNetX MNXR103050

5. Phosphopantothenate-Cysteine Ligase, EC 6.3.2.-, 6.3.2.5
   D-4-Phosphopantothenate + ATP + L-cysteine -> N-((R)-4-Phosphopantothenoyl)-L-cysteine + AMP + H+ + Diphosphate  (cytosol)
   Genes: SMU95_RS03830
   Rhea 25159; KEGG R04230; MetaNetX MNXR103120

6. Phosphopantothenoylcysteine Decarboxylase, EC 4.1.1.36
   N-((R)-4-Phosphopantothenoyl)-L-cysteine + H+ -> CO2 + Pantetheine 4-phosphate  (cytosol)
   Genes: 857110.3.1117.peg
   Rhea 16796; KEGG R03269; MetaNetX MNXR103098

7. Phosphopantetheine Adenylyltransferase (Ec 2.7.7.3)
   ATP + H+ + Pantetheine 4-phosphate -> Dephospho-CoA + Diphosphate  (cytosol)
   Genes: 857110.3.1243_15.peg
   MetaNetX MNXR4514

8. Dephospho Coenzyme A Kinase, EC 2.7.1.24
   ATP + Dephospho-CoA -> ADP + CoA + H+  (cytosol)
   Genes: 857110.3.716_12.peg
   Rhea 18248; KEGG R00130; MetaNetX MNXR97762

9. ATP:Pantothenate 4-Phosphotransferase, EC 2.7.1.33
   ATP + pantetheine <-> ADP + H+ + Pantetheine 4-phosphate  (cytosol)
   Genes: 857110.3.1419_7.peg
   MetaNetX MNXR5843

10. (R)-4-Phosphopantothenate:L-Cysteine Ligase Ec:6.3.2.5
   D-4-Phosphopantothenate + CTP + L-cysteine -> N-((R)-4-Phosphopantothenoyl)-L-cysteine + CMP + H+ + Diphosphate  (cytosol)
   Genes: 857110.3.1118.peg
   MetaNetX MNXR4400

Subsystem: CoA synthesis